A KEGG organism pathway
Organism: Oikopleura dioica
Projected from a reference pathway through KEGG orthologs, so not all of it need apply to this organism.
Only part of this genome's gene assignments is listed here.

Reactions:
L-Citrulline + L-Aspartate => N-(L-Arginino)succinate. ATP + L-Citrulline + L-Aspartate <=> AMP + Diphosphate + N-(L-Arginino)succinate (R01954, EC 6.3.4.5). Catalysed by argininosuccinate synthase: 145706109.
D-Glyceraldehyde 3-phosphate <=> 3-Phospho-D-glyceroyl phosphate. D-Glyceraldehyde 3-phosphate + Orthophosphate + NAD+ <=> 3-Phospho-D-glyceroyl phosphate + NADH + H+ (R01061, EC 1.2.1.12). Catalysed by glyceraldehyde 3-phosphate dehydrogenase (phosphorylating): 145705098.
Pyruvate => Oxaloacetate. ATP + Pyruvate + HCO3- <=> ADP + Orthophosphate + Oxaloacetate (R00344, EC 6.4.1.1). Catalysed by pyruvate carboxylase: 145695307.

The pathway described above: Biosynthesis of amino acids - Oikopleura dioica
KEGG pathway odo01230
Class: Pathway map
